One subsystem of NL_bin_10_pep (JianfengLiu1/Biohydrogen_GEMs_iMeta), a genome-scale metabolic model of an organism or community that the file does not name: 11 reactions and 7 genes.
The model file names no subsystems; reactions are grouped by the subsystem or pathway that their identifiers have in BiGG, VMH, KEGG or MetaCyc, so a group may be only a fragment of its pathway.

reaction | equation | compartment | EC | gene rule | PMID
Homoserine O-succinyltransferase | L-Homoserine + Succinyl-CoA → O-Succinyl-L-homoserine + CoA | cytosol | 2.3.1.46 | - | -
O succinylhomoserine lyase  H2S | Hydrogen sulfide + O-Succinyl-L-homoserine → L-Homocysteine + Succinate | cytosol | 2.5.1.-, 2.5.1.48 | - | -
Homocysteine S-methyltransferase | S-Adenosyl-L-methionine + L-Homocysteine → S-Adenosyl-L-homocysteine + H+ + L-Methionine | cytosol | 2.1.1.10 | NL_bin_10_GM001551 | -
Cytosine 5 methyltransferase | S-Adenosyl-L-methionine + Cytosine ⇌ 5-Methylcytosine + S-Adenosyl-L-homocysteine + H+ | cytosol | 2.1.1.37 | - | -
Methionine adenosyltransferase | ATP + H2O + L-Methionine → S-Adenosyl-L-methionine + Phosphate + Diphosphate | cytosol | 2.5.1.6 | NL_bin_10_GM001330 | -
Methionine oxidation (spontaneous) | Hydrogen peroxide + L-Methionine → H2O + L-Methionine Sulfoxide | cytosol | - | none (spontaneous) | -
L-methionine-S-oxide reductase | L-Methionine Sulfoxide + Reduced thioredoxin → H2O + L-Methionine + Oxidized thioredoxin | cytosol | 1.8.4.13, 1.8.4.14 | NL_bin_10_GM000138 or NL_bin_10_GM000551 or NL_bin_10_GM001432 or NL_bin_10_GM001875 or (NL_bin_10_GM000138 and NL_bin_10_GM001875) | -
Methionine oxidation 2 (spontaneous) | Hydrogen peroxide + L-Methionine → H2O + L-methionine-R-sulfoxide | cytosol | - | none (spontaneous) | -
L-methionine-R-sulfoxide reductase | L-methionine-R-sulfoxide + Reduced thioredoxin → H2O + L-Methionine + Oxidized thioredoxin | cytosol | 1.8.4.14 | NL_bin_10_GM000551 or NL_bin_10_GM001432 or NL_bin_10_GM001875 or (NL_bin_10_GM000551 and NL_bin_10_GM001875) or (NL_bin_10_GM001432 and NL_bin_10_GM001875) | -
MS_1 | L-Homocysteine + 5 Methyltetrahydropteroyltri L glutamate C25H36N8O12 ⇌ Tetrahydropteroyltri L glutamate C24H34N8O12 + L-Methionine | cytosol | - | NL_bin_10_GM000457 | -
Methionine synthase | 5-Methyltetrahydrofolate + L-Homocysteine → L-Methionine + 5,6,7,8-Tetrahydrofolate | cytosol | 2.1.1.13 | - | -

Subsystem: Methionine Metabolism